KBase model GCF_000143165.1: Oxidative Phosphorylation
Organism: Dehalogenimonas lykanthroporepellens BL-DC-9
4 reactions and 5 genes.
The model file names no subsystems; reactions are grouped by the subsystem or pathway that their identifiers have in BiGG, VMH, KEGG or MetaCyc, so a group may be only a fragment of its pathway.

reaction | equation | compartment | EC | gene rule | PMID
rxn10118_c0: hydrogenase (ubiquinone-8: 2 protons) | 2 H+ [cytosol] + H2 [cytosol] + Ubiquinone-8 [cytosol] → 2 H+ [extracellular space] + Ubiquinol-8 [cytosol] | several | 1.18.99.1 | DEHLY_RS06445 and DEHLY_RS06450 | -
rxn10114_c0: formate dehydrogenase (quinone-8: 2 protons) | Formate [cytosol] + 3 H+ [cytosol] + Ubiquinone-8 [cytosol] → CO2 [cytosol] + 2 H+ [extracellular space] + Ubiquinol-8 [cytosol] | several | 1.2.2.1 | DEHLY_RS00165 and DEHLY_RS02210 and DEHLY_RS00160 | -
rxn10119_c0: Hydrogenase (menaquinone8: 2 protons) | 2 H+ [cytosol] + H2 [cytosol] + Menaquinone 8 [cytosol] → 2 H+ [extracellular space] + Menaquinol 8 [cytosol] | several | 1.18.99.1 | DEHLY_RS06445 and DEHLY_RS06450 | -
rxn10117_c0: Hydrogenase (Demethylmenaquinone-8: 2 protons) | 2 H+ [cytosol] + H2 [cytosol] + 2-Demethylmenaquinone 8 [cytosol] → 2 H+ [extracellular space] + 2-Demethylmenaquinol 8 [cytosol] | several | 1.18.99.1 | DEHLY_RS06445 and DEHLY_RS06450 | -

Genes: DEHLY_RS06445, DEHLY_RS06450, DEHLY_RS00165, DEHLY_RS02210, DEHLY_RS00160